Fatty acid biosynthesis in an organism or community that the file does not name
Subsystem of TBhypo3463_SEED_model (joshamilton/Hamilton_acI_2017), a genome-scale metabolic model of an organism or community that the file does not name. It holds 25 reactions and 7 genes.
The model file names no subsystems; reactions are grouped by the subsystem or pathway that their identifiers have in BiGG, VMH, KEGG or MetaCyc, so a group may be only a fragment of its pathway.

1. Hexadecanoyl-[acyl-carrier protein]:malonyl-CoA, EC 1.3.1.9
   H+ + NADH + (2E)-Hexadecenoyl-[acp] → hexadecanoyl-acp + NAD  (cytosol_0)
   Genes: TBhypo3463_CDS_2368

2. hexadecanoyl-ACP:[acyl-carrier-protein] transferase, EC 2.3.1.2
   hexadecanoyl-acp + CoA ⇌ Palmitoyl-CoA + ACP  (cytosol_0)
   Genes: TBhypo3463_CDS_1834

3. malonyl-ACP:[acyl-carrier-protein] transferase, EC 2.3.1.39
   ACP + Malonyl-CoA ⇌ Malonyl-acyl-carrierprotein- + CoA  (cytosol_0)
   Genes: TBhypo3463_CDS_1834

4. butyryl-[acyl-carrier protein]:malonyl-[acyl-carrier-protein], EC 2.3.1.86
   Butyryl-ACP + H+ + Malonyl-acyl-carrierprotein- → ACP + CO2 + 3-Oxohexanoyl-[acp]  (cytosol_0)
   Genes: TBhypo3463_CDS_1833 and TBhypo3463_CDS_1831

5. (3R)-3-Hydroxyhexanoyl-[acyl-carrier-protein]:NADP+ oxidoreductase, EC 2.3.1.86
   NADP + D-3-Hydroxyhexanoyl-[acp] ⇌ H+ + 3-Oxohexanoyl-[acp] + NADPH  (cytosol_0)
   Genes: TBhypo3463_CDS_2411 or TBhypo3463_CDS_2367

6. acetyl-CoA:[acyl-carrier-protein] S-acetyltransferase, EC 2.3.1.86
   ACP + Acetyl-CoA ⇌ CoA + Acetyl-ACP  (cytosol_0)
   Genes: TBhypo3463_CDS_1833 and TBhypo3463_CDS_1831

7. Acyl-[acyl-carrier-protein]:malonyl-[acyl-carrier-protein], EC 2.3.1.86
   H+ + Malonyl-acyl-carrierprotein- + Acetyl-ACP → ACP + CO2 + Acetoacetyl-ACP  (cytosol_0)
   Genes: TBhypo3463_CDS_1833 and TBhypo3463_CDS_1831

8. (3R)-3-Hydroxybutanoyl-[acyl-carrier protein]:NADP+ oxidoreductase, EC 2.3.1.86
   NADP + (R)-3-Hydroxybutanoyl-[acyl-carrier protein] ⇌ H+ + Acetoacetyl-ACP + NADPH  (cytosol_0)
   Genes: TBhypo3463_CDS_2411 or TBhypo3463_CDS_2367

9. hexanoyl-[acyl-carrier protein]:malonyl-[acyl-carrier-protein], EC 2.3.1.86
   H+ + Hexanoyl-ACP + Malonyl-acyl-carrierprotein- → ACP + CO2 + 3-oxooctanoyl-acp  (cytosol_0)
   Genes: TBhypo3463_CDS_1833 and TBhypo3463_CDS_1831

10. (3R)-3-Hydroxyoctanoyl-[acyl-carrier-protein]:NADP+ oxidoreductase, EC 2.3.1.86
   (R)-3-Hydroxyoctanoyl-[acyl-carrier protein] + NADP ⇌ H+ + 3-oxooctanoyl-acp + NADPH  (cytosol_0)
   Genes: TBhypo3463_CDS_2411 or TBhypo3463_CDS_2367

11. dodecanoyl-[acyl-carrier-protein]:malonyl-[acyl-carrier-protein], EC 2.3.1.86
   H+ + Malonyl-acyl-carrierprotein- + Dodecanoyl-ACP → ACP + CO2 + 3-oxotetradecanoyl-acp  (cytosol_0)
   Genes: TBhypo3463_CDS_1833 and TBhypo3463_CDS_1831

12. (3R)-3-Hydroxytetradecanoyl-[acyl-carrier-protein]:NADP+, EC 2.3.1.86
   HMA + NADP ⇌ H+ + 3-oxotetradecanoyl-acp + NADPH  (cytosol_0)
   Genes: TBhypo3463_CDS_2411 or TBhypo3463_CDS_2367

13. Decanoyl-[acyl-carrier protein]:malonyl-[acyl-carrier-protein], EC 2.3.1.86
   Decanoyl-ACP + H+ + Malonyl-acyl-carrierprotein- → 3-oxododecanoyl-acp + ACP + CO2  (cytosol_0)
   Genes: TBhypo3463_CDS_1833 and TBhypo3463_CDS_1831

14. (3R)-3-Hydroxydodecanoyl-[acyl-carrier-protein]:NADP+ oxidoreductase, EC 2.3.1.86
   NADP + D-3-Hydroxydodecanoyl-[acp] ⇌ 3-oxododecanoyl-acp + H+ + NADPH  (cytosol_0)
   Genes: TBhypo3463_CDS_2411 or TBhypo3463_CDS_2367

15. Tetradecanoyl-[acyl-carrier protein]:malonyl-[acyl-carrier-protein], EC 2.3.1.86
   H+ + Malonyl-acyl-carrierprotein- + Myristoyl-ACP → ACP + 3-oxohexadecanoyl-acp + CO2  (cytosol_0)
   Genes: TBhypo3463_CDS_1833 and TBhypo3463_CDS_1831

16. (3R)-3-Hydroxypalmitoyl-[acyl-carrier-protein]:NADP+ oxidoreductase, EC 2.3.1.86
   R-3-hydroxypalmitoyl-acyl-carrierprotein- + NADP ⇌ 3-oxohexadecanoyl-acp + H+ + NADPH  (cytosol_0)
   Genes: TBhypo3463_CDS_2411 or TBhypo3463_CDS_2367

17. Octanoyl-[acyl-carrier protein]:malonyl-[acyl-carrier-protein], EC 2.3.1.86
   H+ + Malonyl-acyl-carrierprotein- + Octanoyl-ACP → ACP + CO2 + 3-oxodecanoyl-acp  (cytosol_0)
   Genes: TBhypo3463_CDS_1833 and TBhypo3463_CDS_1831

18. (3R)-3-Hydroxydecanoyl-[acyl-carrier-protein]:NADP+ oxidoreductase, EC 2.3.1.86
   (R)-3-Hydroxydecanoyl-[acyl-carrier protein] + NADP ⇌ H+ + 3-oxodecanoyl-acp + NADPH  (cytosol_0)
   Genes: TBhypo3463_CDS_2411 or TBhypo3463_CDS_2367

19. Dodecanoyl-[acyl-carrier protein]:malonyl-CoA, EC 1.3.1.9
   H+ + (2E)-Dodecenoyl-[acp] + NADH → Dodecanoyl-ACP + NAD  (cytosol_0)
   Genes: TBhypo3463_CDS_2368

20. Butyryl-[acyl-carrier protein]:malonyl-CoA, EC 1.3.1.9
   H+ + NADH + But-2-enoyl-[acyl-carrier protein] → Butyryl-ACP + NAD  (cytosol_0)
   Genes: TBhypo3463_CDS_2368

21. Octanoyl-[acyl-carrier protein]:malonyl-CoA, EC 1.3.1.9
   (2E)-Octenoyl-[acp] + H+ + NADH → Octanoyl-ACP + NAD  (cytosol_0)
   Genes: TBhypo3463_CDS_2368

22. Tetradecanoyl-[acyl-carrier protein]:malonyl-CoA, EC 1.3.1.9
   H+ + (2E)-Tetradecenoyl-[acp] + NADH → NAD + Myristoyl-ACP  (cytosol_0)
   Genes: TBhypo3463_CDS_2368

23. Hexanoyl-[acyl-carrier protein]:malonyl-CoA, EC 1.3.1.9
   H+ + NADH + (2E)-Hexenoyl-[acp] → Hexanoyl-ACP + NAD  (cytosol_0)
   Genes: TBhypo3463_CDS_2368

24. Palmitate:CoA ligase (AMP-forming), EC 6.2.1.3
   H+ + ATP + Palmitate + CoA → Palmitoyl-CoA + AMP + PPi  (cytosol_0)
   Genes: TBhypo3463_CDS_1649

25. Decanoyl-[acyl-carrier protein]:malonyl-CoA, EC 1.3.1.9
   (2E)-Decenoyl-[acp] + H+ + NADH → Decanoyl-ACP + NAD  (cytosol_0)
   Genes: TBhypo3463_CDS_2368

Genes: TBhypo3463_CDS_2368, TBhypo3463_CDS_2411, TBhypo3463_CDS_2367, TBhypo3463_CDS_1833, TBhypo3463_CDS_1831, TBhypo3463_CDS_1834, TBhypo3463_CDS_1649